One subsystem of Path2Models BMID000000141279, a genome-scale metabolic model of Melissococcus plutonius (strain DAT561): 1 reaction and 1 gene.
The model assigns no subsystems; reactions are grouped by the KEGG pathway of their KEGG reaction, so a group may be only a fragment of its pathway. Arrows are two-way because the pipeline did not curate directions.

1. L-Valine:2-oxoglutarate aminotransferase, EC 2.6.1.42, 2.6.1.6
   3-methyl-2-oxobutanoate + L-glutamate <=> L-valine zwitterion + 2-oxoglutarate  (intracellular)
   Genes: MPD5_0977

Subsystem: Glucosinolate biosynthesis